One subsystem of RA8 (SystemsBioinformatics/pub-data), a genome-scale metabolic model of Pseudomonas putida KT2440: 7 reactions and 10 genes.

- ATP + 3-phospho-D-glycerate <=> ADP + 3-phospho-D-glyceroyl-phosphate in the system. phosphoglycerate kinase;3-phosphoglycerate kinase (EC 2.7.2.3), encoded by PP_4963.
- D-glyceraldehyde 3-phosphate + NAD+ + phosphate <=> 3-phospho-D-glyceroyl-phosphate + NADH + H+ in the system. glyceraldehyde-3-phosphate dehydrogenase;glyceraldehyde 3-phosphate dehydrogenase;NAD+-dependent glyceraldehyde-3-phosphate dehydrogenase;NAD-dependent glyceraldehyde-3-phosphate dehydrogenase (EC 1.2.1.12), encoded by PP_1009 or PP_2149.
- D-glyceraldehyde 3-phosphate <=> glycerone phosphate in the system. triosephosphate isomerase;triose-phosphate isomerase;D-glyceraldehyde-3-phosphate aldose-ketose-isomerase;triose phosphate isomerase (EC 5.3.1.1), encoded by PP_4715.
- 2-phospho-D-glycerate <=> phosphoenolpyruvate + H2O in the system. enolase;phosphoglycerate enolase;phosphopyruvate hydratase (EC 4.2.1.11), encoded by PP_1612.
- ADP + phosphoenolpyruvate + H+ => ATP + pyruvate in the system. pyruvate kinase (EC 2.7.1.40), encoded by PP_1362 or PP_4301.
- ATP + D-Glucose => ADP + D-glucose-6-phosphate + H+ in the system. alpha-D-glucopyranose 6-kinase;ATP:D-glucose 6-phosphotransferase;glucokinase;hexokinase (EC 2.7.1.1, 2.7.1.2), encoded by PP_1011.
- D-glucose-6-phosphate <=> beta-D-fructofuranose 6-phosphate in the system. phosphoglucose isomerase;glucose-6-phosphate isomerase;Glucose-6-phosphate isomerase;glucose 6-phosphate isomerase;phosphohexose isomerase (EC 5.3.1.9), encoded by PP_1808 or PP_4701.

Genes: PP_4963, PP_4715, PP_1808, PP_4701, PP_1612, PP_1011, PP_1362, PP_4301, PP_1009, PP_2149

Subsystem: glycolysis III (from glucose)